Organism: Bos taurus
Category: Metabolite Pathway / Metabolic
Propagated by homology from SMP0025950

## Reactions among these elements
1. Dihydroxyacetone phosphate + NADH => Glycerol 3-phosphate + NAD; catalyst: Glycerol-3-phosphate dehydrogenase [NAD(+)], cytoplasmic (GPD1)
2. Eicosatetraenoyl-CoA + Glycerol 3-phosphate => Coenzyme A + LysoPA(20:4(8Z,11Z,14Z,17Z)/0:0); catalyst: Glycerol-3-phosphate acyltransferase (GNPAT)
3. LysoPA(20:4(8Z,11Z,14Z,17Z)/0:0) + Gondoyl-CoA => Coenzyme A + PA(20:4(8Z,11Z,14Z,17Z)/20:1(11Z)); catalyst: 1-Acyl-sn-glycerol-3-phosphate acyltransferase
4. PA(20:4(8Z,11Z,14Z,17Z)/20:1(11Z)) + Water => DG(20:4(8Z,11Z,14Z,17Z)/20:1(11Z)/0:0) + Phosphate; catalyst: Phosphatidate phosphatase
5. DG(20:4(8Z,11Z,14Z,17Z)/20:1(11Z)/0:0) + Docosahexaenoyl-CoA => TG(20:4(8Z,11Z,14Z,17Z)/20:1(11Z)/22:6(4Z,7Z,10Z,13Z,16Z,19Z)) + Coenzyme A; catalyst: Diacylglycerol O-acyltransferase

## Proteins
Glycerol-3-phosphate dehydrogenase [NAD(+)], cytoplasmic (GPD1, Q5EA88)

## Metabolites
Coenzyme A; DG(20:4(8Z,11Z,14Z,17Z)/20:1(11Z)/0:0); Dihydroxyacetone phosphate; Docosahexaenoyl-CoA; Eicosatetraenoyl-CoA; Glycerol 3-phosphate; Gondoyl-CoA; Hydrogen Ion; LysoPA(20:4(8Z,11Z,14Z,17Z)/0:0); NAD; NADH; PA(20:4(8Z,11Z,14Z,17Z)/20:1(11Z)); Phosphate; TG(20:4(8Z,11Z,14Z,17Z)/20:1(11Z)/22:6(4Z,7Z,10Z,13Z,16Z,19Z)); Water

## Summary
A triglyceride (TG, triacylglycerol, TAG, or triacylglyceride) is an ester derived from glycerol and three fatty acids. Triglycerides are the main constituents of body fat in humans and other animals, as well as vegetable fat. They are also present in the blood to enable the bidirectional transference of adipose fat and blood glucose from the liver, and are a major component of human skin oils. (Wikipedia) De novo biosynthesis of triglycerides is also known as the phosphatidic acid pathway, and it is mainly associated with the liver and adipose tissue. All membrane-localized enzymes are coloured dark green in the image. First, dihydroxyacetone phosphate (or glycerone phosphate) from glycolysis is used by the cytosolic enzyme glycerol-3-phosphate dehydrogenase [NAD(+)] to synthesize sn-glycerol 3-phosphate. Second, the mitochondrial outer membrane enzyme glycerol-3-phosphate acyltransferase esterifies an acyl-group to the sn-1 position of sn-glycerol 3-phosphate to form 1-acyl-sn-glycerol 3-phosphate (lysophosphatidic acid or LPA). The next three steps are localized to the endoplasmic reticulum membrane. The enzyme 1-acyl-sn-glycerol-3-phosphate acyltransferase converts LPA into phosphatidic acid (1,2-diacyl-sn-glycerol 3-phosphate) by esterifying an acyl-group to the sn-2 position of the glycerol backbone. Next, magnesium-dependent phosphatidate phosphatase catalyzes the conversion of phosphatidic acid into diacylglycerol. Last, the enzyme diacylglycerol O-acyltransferase synthesizes triacylglycerol from diacylglycerol and a fatty acyl-CoA.

## References
PMID 16305752, PMID 16276094, PMID 11860120, PMID 19393038, PMID 11827942, PMID 12077321

Pathway: De Novo Triacylglycerol Biosynthesis TG(20:4(8Z,11Z,14Z,17Z)/20:1(11Z)/22:6(4Z,7Z,10Z,13Z,16Z,19Z)) (SMP0158086, PW159755)